Fluorobenzoate degradation in Mycobacterium leprae (strain Br4923)
Subsystem of Path2Models BMID000000141453, a genome-scale metabolic model of Mycobacterium leprae (strain Br4923). It holds 2 reactions and 1 gene.
The model assigns no subsystems; reactions are grouped by the KEGG pathway of their KEGG reaction, so a group may be only a fragment of its pathway. Arrows are two-way because the pipeline did not curate directions.

- H2O + 4-Fluoromuconolactone <=> 2 H(+) + maleylacetate + fluoride in the intracellular. 4-fluoromuconolactone lactonohydrolase (EC 3.1.1.45), encoded by MLBr_01444.
- H2O + 5-Fluoromuconolactone <=> 2 H(+) + maleylacetate + fluoride in the intracellular. 5-fluoromuconolactone lactonohydrolase (EC 3.1.1.45), encoded by MLBr_01444.